# Carbon metabolism - Homo sapiens (human)
KEGG pathway hsa01200
Organism: Homo sapiens (human) (Eukaryotes > Animals > Mammals > Primates)
Class: Pathway map

Carbon metabolism is the most basic aspect of life. This map presents an overall view of central carbon metabolism, where the number of carbons is shown for each compound denoted by a circle, excluding a cofactor (CoA, CoM, THF, or THMPT) that is replaced by an asterisk. The map contains carbon utilization pathways of glycolysis (map00010), pentose phosphate pathway (map00030), and citrate cycle (map00020), and six known carbon fixation pathways (map00710 and map00720) as well as some pathways of methane metabolism (map00680). The six carbon fixation pathways are: (1) reductive pentose phosphate cycle (Calvin cycle) in plants and cyanobacteria that perform oxygenic photosynthesis, (2) reductive citrate cycle in photosynthetic green sulfur bacteria and some chemolithoautotrophs, (3) 3-hydroxypropionate bi-cycle in photosynthetic green nonsulfur bacteria, two variants of 4-hydroxybutyrate pathways in Crenarchaeota called (4) hydroxypropionate-hydroxybutyrate cycle and (5) dicarboxylate-hydroxybutyrate cycle, and (6) reductive acetyl-CoA pathway in methanogenic bacteria.

Pentose phosphate pathway (Pentose phosphate cycle) (module M00004, complete in this genome):
1) beta-D-Glucose 6-phosphate => D-Glucono-1,5-lactone 6-phosphate. beta-D-Glucose 6-phosphate + NADP+ <=> D-Glucono-1,5-lactone 6-phosphate + NADPH + H+ (R02736, EC 1.1.1.363, 1.1.1.49). Catalysed by glucose-6-phosphate 1-dehydrogenase: G6PD (2539); hexose-6-phosphate dehydrogenase: H6PD (9563). Alternatively: beta-D-Glucose 6-phosphate + NAD+ <=> D-Glucono-1,5-lactone 6-phosphate + NADH + H+ (R10907, EC 1.1.1.363). Catalysed by glucose-6-phosphate 1-dehydrogenase: G6PD.
2) D-Glucono-1,5-lactone 6-phosphate => 6-Phospho-D-gluconate. D-Glucono-1,5-lactone 6-phosphate + H2O <=> 6-Phospho-D-gluconate (R02035, EC 3.1.1.31). Catalysed by 6-phosphogluconolactonase: PGLS (25796); hexose-6-phosphate dehydrogenase: H6PD.
3) 6-Phospho-D-gluconate => D-Ribulose 5-phosphate. 6-Phospho-D-gluconate + NADP+ <=> D-Ribulose 5-phosphate + CO2 + NADPH + H+ (R01528, EC 1.1.1.44). Catalysed by 6-phosphogluconate dehydrogenase: PGD (5226). Alternatively: 6-Phospho-D-gluconate + NAD+ <=> D-Ribulose 5-phosphate + CO2 + NADH + H+ (R10221, EC 1.1.1.343). Catalysed by 6-phosphogluconate dehydrogenase: PGD.
4) D-Ribulose 5-phosphate <=> D-Xylulose 5-phosphate (R01529, EC 5.1.3.1). Catalysed by ribulose-phosphate 3-epimerase: RPE (6120), RPEL1 (729020).
5) From the product of step 3: D-Ribulose 5-phosphate <=> D-Ribose 5-phosphate. D-Ribose 5-phosphate <=> D-Ribulose 5-phosphate (R01056, EC 5.3.1.6). Catalysed by ribose 5-phosphate isomerase A: RPIA (22934).
6) D-Ribose 5-phosphate + D-Xylulose 5-phosphate <=> Sedoheptulose 7-phosphate + D-Glyceraldehyde 3-phosphate. Sedoheptulose 7-phosphate + D-Glyceraldehyde 3-phosphate <=> D-Ribose 5-phosphate + D-Xylulose 5-phosphate (R01641, EC 2.2.1.1). Catalysed by transketolase: TKT (7086), TKTL1 (8277), TKTL2 (84076).
7) Sedoheptulose 7-phosphate + D-Glyceraldehyde 3-phosphate <=> D-Erythrose 4-phosphate + D-Fructose 6-phosphate (R08575, EC 2.2.1.2). Catalysed by transaldolase: TALDO1 (6888).
8) D-Erythrose 4-phosphate + D-Xylulose 5-phosphate <=> D-Fructose 6-phosphate + D-Glyceraldehyde 3-phosphate. D-Fructose 6-phosphate + D-Glyceraldehyde 3-phosphate <=> D-Erythrose 4-phosphate + D-Xylulose 5-phosphate (R01067, EC 2.2.1.1). Catalysed by transketolase: TKT, TKTL1, TKTL2.
9) D-Fructose 6-phosphate <=> alpha-D-Glucose 6-phosphate. alpha-D-Glucose 6-phosphate <=> D-Fructose 6-phosphate (R13199, EC 5.3.1.9). Catalysed by glucose-6-phosphate isomerase: GPI (2821).
10) alpha-D-Glucose 6-phosphate <=> beta-D-Glucose 6-phosphate (R02739, EC 5.3.1.9). Catalysed by glucose-6-phosphate isomerase: GPI.

Glycolysis (Embden-Meyerhof pathway), glucose => pyruvate (module M00001, complete in this genome):
1) alpha-D-Glucose => alpha-D-Glucose 6-phosphate. ATP + alpha-D-Glucose <=> ADP + alpha-D-Glucose 6-phosphate (R01786, EC 2.7.1.1, 2.7.1.2). Catalysed by hexokinase: HK1 (3098), HK2 (3099), HK3 (3101), HKDC1 (80201); glucokinase: GCK (2645). Alternatively: alpha-D-Glucose + ADP <=> alpha-D-Glucose 6-phosphate + AMP (R09085, EC 2.7.1.147). Catalysed by ADP-dependent glucokinase: ADPGK (83440).
2) alpha-D-Glucose 6-phosphate <=> D-Fructose 6-phosphate. Reaction R13199 (GPI), as in step 9 of module M00004.
3) D-Fructose 6-phosphate => D-Fructose 1,6-bisphosphate. ATP + D-Fructose 6-phosphate <=> ADP + D-Fructose 1,6-bisphosphate (R00756, EC 2.7.1.11). Catalysed by 6-phosphofructokinase 1: PFKL (5211), PFKM (5213), PFKP (5214).
4) D-Fructose 1,6-bisphosphate <=> Glycerone phosphate + D-Glyceraldehyde 3-phosphate (R01068, EC 4.1.2.13). Catalysed by fructose-bisphosphate aldolase, class I: ALDOA (226), ALDOB (229), ALDOC (230).
5) Glycerone phosphate <=> D-Glyceraldehyde 3-phosphate. D-Glyceraldehyde 3-phosphate <=> Glycerone phosphate (R01015, EC 5.3.1.1). Catalysed by triosephosphate isomerase (TIM): TPI1 (7167).
6) D-Glyceraldehyde 3-phosphate <=> 3-Phospho-D-glyceroyl phosphate. D-Glyceraldehyde 3-phosphate + Orthophosphate + NAD+ <=> 3-Phospho-D-glyceroyl phosphate + NADH + H+ (R01061, EC 1.2.1.12). Catalysed by glyceraldehyde 3-phosphate dehydrogenase (phosphorylating): GAPDH (2597).
7) 3-Phospho-D-glyceroyl phosphate <=> 3-Phospho-D-glycerate. ATP + 3-Phospho-D-glycerate <=> ADP + 3-Phospho-D-glyceroyl phosphate (R01512, EC 2.7.2.3). Catalysed by phosphoglycerate kinase: PGK1 (5230), PGK2 (5232).
8) 3-Phospho-D-glycerate <=> 2-Phospho-D-glycerate. 2-Phospho-D-glycerate <=> 3-Phospho-D-glycerate (R01518, EC 5.4.2.11). Catalysed by 2,3-bisphosphoglycerate-dependent phosphoglycerate mutase: PGAM4 (441531), PGAM1 (5223), PGAM2 (5224).
9) 2-Phospho-D-glycerate <=> Phosphoenolpyruvate. 2-Phospho-D-glycerate <=> Phosphoenolpyruvate + H2O (R00658, EC 4.2.1.11). Catalysed by enolase 1/2/3: ENO1 (2023), ENO2 (2026), ENO3 (2027); enolase 4: ENO4 (387712).
10) Phosphoenolpyruvate => Pyruvate. ATP + Pyruvate <=> ADP + Phosphoenolpyruvate (R00200, EC 2.7.1.40). Catalysed by pyruvate kinase: PKM (5315); pyruvate kinase isozymes R/L: PKLR (5313).

Citrate cycle (TCA cycle, Krebs cycle) (module M00009, complete in this genome):
1) Acetyl-CoA + Oxaloacetate <=> Citrate. Citrate + CoA <=> Acetyl-CoA + H2O + Oxaloacetate (R00351, EC 2.3.3.1). Catalysed by citrate synthase: CS (1431).
2) Citrate => Isocitrate. Citrate <=> cis-Aconitate + H2O (R01325, EC 4.2.1.3). Catalysed by aconitate hydratase: ACO1 (48), ACO2 (50). Then: Isocitrate <=> cis-Aconitate + H2O (R01900, EC 4.2.1.3). Catalysed by aconitate hydratase: ACO1, ACO2. Alternatively: Citrate <=> Isocitrate (R01324, EC 4.2.1.3). Catalysed by aconitate hydratase: ACO1, ACO2.
3) Isocitrate => 2-Oxoglutarate. Isocitrate + NADP+ <=> Oxalosuccinate + NADPH + H+ (R01899, EC 1.1.1.42). Catalysed by isocitrate dehydrogenase: IDH1 (3417), IDH2 (3418). Then: Oxalosuccinate <=> 2-Oxoglutarate + CO2 (R00268, EC 1.1.1.42). Catalysed by isocitrate dehydrogenase: IDH1, IDH2. Alternatively: Isocitrate + NADP+ <=> 2-Oxoglutarate + CO2 + NADPH + H+ (R00267, EC 1.1.1.42). Catalysed by isocitrate dehydrogenase: IDH1, IDH2. Alternatively: Isocitrate + NAD+ <=> 2-Oxoglutarate + CO2 + NADH + H+ (R00709, EC 1.1.1.41). Catalysed by isocitrate dehydrogenase (NAD+): IDH3A (3419), IDH3B (3420), IDH3G (3421).
4) 2-Oxoglutarate + Enzyme N6-(lipoyl)lysine => [Dihydrolipoyllysine-residue succinyltransferase] S-succinyldihydrolipoyllysine. 2-Oxoglutarate + Thiamin diphosphate <=> 3-Carboxy-1-hydroxypropyl-ThPP + CO2 (R00621, EC 1.2.4.2). Catalysed by 2-oxoglutarate dehydrogenase E1 component: OGDH (4967), OGDHL (55753). Then: 3-Carboxy-1-hydroxypropyl-ThPP + Enzyme N6-(lipoyl)lysine <=> [Dihydrolipoyllysine-residue succinyltransferase] S-succinyldihydrolipoyllysine + Thiamin diphosphate (R03316, EC 1.2.4.2). Catalysed by 2-oxoglutarate dehydrogenase E1 component: OGDH, OGDHL. Alternatively: 2-Oxoglutarate + Enzyme N6-(lipoyl)lysine <=> [Dihydrolipoyllysine-residue succinyltransferase] S-succinyldihydrolipoyllysine + CO2 (R01700, EC 1.2.4.2). Catalysed by 2-oxoglutarate dehydrogenase E1 component: OGDH, OGDHL.
5) [Dihydrolipoyllysine-residue succinyltransferase] S-succinyldihydrolipoyllysine => Succinyl-CoA + Enzyme N6-(dihydrolipoyl)lysine. Succinyl-CoA + Enzyme N6-(dihydrolipoyl)lysine <=> CoA + [Dihydrolipoyllysine-residue succinyltransferase] S-succinyldihydrolipoyllysine (R02570, EC 2.3.1.61). Catalysed by 2-oxoglutarate dehydrogenase E2 component (dihydrolipoamide succinyltransferase): DLST (1743).
6) Enzyme N6-(dihydrolipoyl)lysine => Enzyme N6-(lipoyl)lysine. Enzyme N6-(dihydrolipoyl)lysine + NAD+ <=> Enzyme N6-(lipoyl)lysine + NADH + H+ (R07618, EC 1.8.1.4). Catalysed by dihydrolipoyl dehydrogenase: DLD (1738).
7) Succinyl-CoA <=> Succinate. GTP + Succinate + CoA <=> GDP + Orthophosphate + Succinyl-CoA (R00432, EC 6.2.1.4). Catalysed by succinyl-CoA synthetase alpha subunit: SUCLG1 (8802); succinyl-CoA synthetase beta subunit: SUCLG2 (8801), SUCLA2 (8803). Alternatively: ITP + Succinate + CoA <=> IDP + Orthophosphate + Succinyl-CoA (R00727, EC 6.2.1.4). Catalysed by succinyl-CoA synthetase alpha subunit: SUCLG1; succinyl-CoA synthetase beta subunit: SUCLG2, SUCLA2.
8) Succinate <=> Fumarate. Quinone + Succinate <=> Hydroquinone + Fumarate (R02164, EC 1.3.5.1). Catalysed by succinate dehydrogenase (ubiquinone) flavoprotein subunit: SDHA (6389); succinate dehydrogenase (ubiquinone) iron-sulfur subunit: SDHB (6390); succinate dehydrogenase (ubiquinone) cytochrome b560 subunit: SDHC (6391); succinate dehydrogenase (ubiquinone) membrane anchor subunit: SDHD (6392).
9) Fumarate <=> (S)-Malate. (S)-Malate <=> Fumarate + H2O (R01082, EC 4.2.1.2). Catalysed by fumarate hydratase, class II: FH (2271).
10) (S)-Malate <=> Oxaloacetate. (S)-Malate + NAD+ <=> Oxaloacetate + NADH + H+ (R00342, EC 1.1.1.37). Catalysed by malate dehydrogenase: MDH1 (4190); malate dehydrogenase: MDH2 (4191).

Glycine cleavage system (module M00621, complete in this genome):
1) Glycine + Lipoylprotein <=> [Protein]-S8-aminomethyldihydrolipoyllysine + CO2 (R03425, EC 1.4.4.2). Catalysed by glycine cleavage system P protein (glycine dehydrogenase): GLDC (2731).
2) [Protein]-S8-aminomethyldihydrolipoyllysine + Tetrahydrofolate <=> Dihydrolipoylprotein + 5,10-Methylenetetrahydrofolate + Ammonia (R04125, EC 2.1.2.10). Catalysed by glycine cleavage system T protein (aminomethyltransferase): AMT (275).
3) Dihydrolipoylprotein => Lipoylprotein. Dihydrolipoylprotein + NAD+ <=> Lipoylprotein + NADH + H+ (R03815, EC 1.8.1.4). Catalysed by dihydrolipoyl dehydrogenase: DLD.
4) From the substrate of step 2: Glycine + Tetrahydrofolate => Ammonia + 5,10-Methylenetetrahydrofolate. Glycine + Tetrahydrofolate + NAD+ <=> 5,10-Methylenetetrahydrofolate + Ammonia + CO2 + NADH + H+ (R01221, EC 1.4.1.27). Catalysed by glycine cleavage system P protein (glycine dehydrogenase): GLDC; dihydrolipoyl dehydrogenase: DLD; glycine cleavage system T protein (aminomethyltransferase): AMT; glycine cleavage system H protein: GCSH (2653).

Serine biosynthesis, glycerate-3P => serine (module M00020, complete in this genome):
1) 3-Phospho-D-glycerate => 3-Phosphonooxypyruvate. 3-Phospho-D-glycerate + NAD+ <=> 3-Phosphonooxypyruvate + NADH + H+ (R01513, EC 1.1.1.95). Catalysed by D-3-phosphoglycerate dehydrogenase / 2-oxoglutarate reductase: PHGDH (26227).
2) 3-Phosphonooxypyruvate => O-Phospho-L-serine. O-Phospho-L-serine + 2-Oxoglutarate <=> 3-Phosphonooxypyruvate + L-Glutamate (R04173, EC 2.6.1.52). Catalysed by phosphoserine aminotransferase: PSAT1 (29968).
3) O-Phospho-L-serine => L-Serine. O-Phospho-L-serine + H2O <=> L-Serine + Orthophosphate (R00582, EC 3.1.3.3). Catalysed by phosphoserine phosphatase: PSPH (5723).

Propanoyl-CoA metabolism, propanoyl-CoA => succinyl-CoA (module M00741, complete in this genome):
1) Propanoyl-CoA => (S)-Methylmalonyl-CoA. ATP + Propanoyl-CoA + HCO3- <=> ADP + Orthophosphate + (S)-Methylmalonyl-CoA (R01859, EC 6.4.1.3). Catalysed by propionyl-CoA carboxylase alpha subunit: PCCA (5095); propionyl-CoA carboxylase beta subunit: PCCB (5096).
2) (S)-Methylmalonyl-CoA => (R)-Methylmalonyl-CoA. (R)-Methylmalonyl-CoA <=> (S)-Methylmalonyl-CoA (R02765, EC 5.1.99.1). Catalysed by methylmalonyl-CoA/ethylmalonyl-CoA epimerase: MCEE (84693).
3) (R)-Methylmalonyl-CoA <=> Succinyl-CoA (R00833, EC 5.4.99.2). Catalysed by methylmalonyl-CoA mutase: MMUT (4594).

Reductive pentose phosphate cycle (Calvin cycle) (module M00165, partly present):
1) CO2 + D-Ribulose 1,5-bisphosphate => 3-Phospho-D-glycerate. Reaction R00024. No gene is listed for this step.
2) 3-Phospho-D-glycerate <=> 3-Phospho-D-glyceroyl phosphate. Reaction R01512 (PGK1, PGK2), as in step 7 of module M00001.
3) 3-Phospho-D-glyceroyl phosphate <=> D-Glyceraldehyde 3-phosphate. Reaction R01061 (GAPDH), as in step 6 of module M00001.
4) D-Glyceraldehyde 3-phosphate <=> Glycerone phosphate. Reaction R01015 (TPI1), as in step 5 of module M00001.
5) D-Glyceraldehyde 3-phosphate + Glycerone phosphate <=> D-Fructose 1,6-bisphosphate. Reaction R01068 (ALDOA, ALDOB, ALDOC), as in step 4 of module M00001.
6) D-Fructose 1,6-bisphosphate => D-Fructose 6-phosphate. D-Fructose 1,6-bisphosphate + H2O <=> D-Fructose 6-phosphate + Orthophosphate (R00762, EC 3.1.3.11). Catalysed by fructose-1,6-bisphosphatase I: FBP1 (2203), FBP2 (8789).
7) D-Fructose 6-phosphate + D-Glyceraldehyde 3-phosphate <=> D-Erythrose 4-phosphate + D-Xylulose 5-phosphate. Reaction R01067 (TKT, TKTL1, TKTL2), as in step 8 of module M00004.
8) D-Erythrose 4-phosphate + Glycerone phosphate => Sedoheptulose 1,7-bisphosphate. Sedoheptulose 1,7-bisphosphate <=> Glycerone phosphate + D-Erythrose 4-phosphate (R01829, EC 4.1.2.13). Catalysed by fructose-bisphosphate aldolase, class I: ALDOA, ALDOB, ALDOC.
9) From the product of step 7: D-Erythrose 4-phosphate + D-Fructose 6-phosphate <=> Sedoheptulose 7-phosphate + D-Glyceraldehyde 3-phosphate. Reaction R08575 (TALDO1), as in step 7 of module M00004.
10) From the product of step 8: Sedoheptulose 1,7-bisphosphate => Sedoheptulose 7-phosphate. Reaction R01845. No gene is listed for this step.
11) Sedoheptulose 7-phosphate + D-Glyceraldehyde 3-phosphate <=> D-Ribose 5-phosphate + D-Xylulose 5-phosphate. Reaction R01641 (TKT, TKTL1, TKTL2), as in step 6 of module M00004.
12) D-Ribose 5-phosphate <=> D-Ribulose 5-phosphate. Reaction R01056 (RPIA), as in step 5 of module M00004.
13) From the product of step 11: D-Xylulose 5-phosphate <=> D-Ribulose 5-phosphate. Reaction R01529 (RPE, RPEL1), as in step 4 of module M00004.
14) D-Ribulose 5-phosphate => D-Ribulose 1,5-bisphosphate. Reaction R01523. No gene is listed for this step.

Photorespiration (module M00532, partly present):
1) D-Ribulose 1,5-bisphosphate => 2-Phosphoglycolate + 3-Phospho-D-glycerate. Reaction R03140. No gene is listed for this step.
2) 2-Phosphoglycolate => Glycolate. 2-Phosphoglycolate + H2O <=> Glycolate + Orthophosphate (R01334, EC 3.1.3.18). Catalysed by phosphoglycolate phosphatase: PGP (283871).
3) Glycolate + Oxygen <=> Glyoxylate + Hydrogen peroxide (R00475, EC 1.1.3.15). Catalysed by (S)-2-hydroxy-acid oxidase: HAO2 (51179), HAO1 (54363).
4) Hydrogen peroxide => Oxygen. 2 Hydrogen peroxide <=> Oxygen + 2 H2O (R00009, EC 1.11.1.6). Catalysed by catalase: CAT (847).
5) From the product of step 3: Glyoxylate + L-Glutamate => 2-Oxoglutarate + Glycine. Glycine + 2-Oxoglutarate <=> Glyoxylate + L-Glutamate (R00372, EC 2.6.1.44). Catalysed by alanine-glyoxylate transaminase / (R)-3-amino-2-methylpropionate-pyruvate transaminase: AGXT2 (64902); alanine-glyoxylate transaminase / serine-glyoxylate transaminase / serine-pyruvate transaminase: AGXT (189).
Alternative to step 5: Glyoxylate => Glycine. L-Alanine + Glyoxylate <=> Pyruvate + Glycine (R00369, EC 2.6.1.44). Catalysed by alanine-glyoxylate transaminase / (R)-3-amino-2-methylpropionate-pyruvate transaminase: AGXT2; alanine-glyoxylate transaminase / serine-glyoxylate transaminase / serine-pyruvate transaminase: AGXT.
6) Glycine => L-Serine. 5,10-Methylenetetrahydrofolate + Glycine + H2O <=> Tetrahydrofolate + L-Serine (R00945, EC 2.1.2.1). Catalysed by glycine hydroxymethyltransferase: SHMT1 (6470), SHMT2 (6472).
7) L-Serine + Glyoxylate <=> Hydroxypyruvate + Glycine (R00588, EC 2.6.1.45). Catalysed by alanine-glyoxylate transaminase / serine-glyoxylate transaminase / serine-pyruvate transaminase: AGXT.
8) Hydroxypyruvate => D-Glycerate. Reaction R01388 or R01392. No gene is listed for this step.
9) D-Glycerate => 3-Phospho-D-glycerate. Reaction R01514. No gene is listed for this step.
10) From the product of step 7: Glycine => Ammonia. Reaction R01221 (GLDC, DLD, AMT, GCSH), as in step 4 of module M00621.

Malonate semialdehyde pathway, propanoyl-CoA => acetyl-CoA (module M00013, partly present):
1) Propanoyl-CoA => Propenoyl-CoA. Electron-transferring flavoprotein + Propanoyl-CoA <=> Reduced electron-transferring flavoprotein + Propenoyl-CoA (R04432, EC 1.3.8.1). Catalysed by butyryl-CoA dehydrogenase: ACADS (35). Alternatively: Propanoyl-CoA + Oxygen <=> Propenoyl-CoA + Hydrogen peroxide (R12356, EC 1.3.3.6). Catalysed by acyl-CoA oxidase: ACOX1 (51), ACOX3 (8310).
2) Propenoyl-CoA => 3-Hydroxypropionyl-CoA. 3-Hydroxypropionyl-CoA <=> Propenoyl-CoA + H2O (R03045, EC 4.2.1.17). Catalysed by enoyl-CoA hydratase: ECHS1 (1892).
3) 3-Hydroxypropionyl-CoA => 3-Hydroxypropanoate. 3-Hydroxypropanoate + CoA <=> 3-Hydroxypropionyl-CoA + H2O (R03158, EC 3.1.2.4). Catalysed by 3-hydroxyisobutyryl-CoA hydrolase: HIBCH (26275).
4) 3-Hydroxypropanoate => 3-Oxopropanoate. Reaction R01608. No gene is listed for this step.
5) 3-Oxopropanoate => Acetyl-CoA. 3-Oxopropanoate + CoA + NAD+ <=> Acetyl-CoA + CO2 + NADH + H+ (R00705, EC 1.2.1.18, 1.2.1.27). Catalysed by malonate-semialdehyde dehydrogenase (acetylating) / methylmalonate-semialdehyde dehydrogenase: ALDH6A1 (4329). Alternatively: 3-Oxopropanoate + CoA + NADP+ <=> Acetyl-CoA + CO2 + NADPH + H+ (R00706, EC 1.2.1.18). Catalysed by malonate-semialdehyde dehydrogenase (acetylating) / methylmalonate-semialdehyde dehydrogenase: ALDH6A1.

C4-dicarboxylic acid cycle, NAD - malic enzyme type (module M00171, partly present):
1) Phosphoenolpyruvate => Oxaloacetate. Reaction R00345. No gene is listed for this step.
2) Oxaloacetate <=> L-Aspartate. L-Aspartate + 2-Oxoglutarate <=> Oxaloacetate + L-Glutamate (R00355, EC 2.6.1.1). Catalysed by aspartate aminotransferase, cytoplasmic: GOT1L1 (137362), GOT1 (2805); aspartate aminotransferase, mitochondrial: GOT2 (2806).
3) L-Aspartate <=> Oxaloacetate. Reaction R00355 (GOT1L1, GOT1, GOT2), as in step 2 of module M00171.
4) Oxaloacetate <=> (S)-Malate. Reaction R00342 (MDH1, MDH2), as in step 10 of module M00009.
5) (S)-Malate <=> Pyruvate. (S)-Malate + NAD+ <=> Pyruvate + CO2 + NADH + H+ (R00214, EC 1.1.1.38). Catalysed by malate dehydrogenase (oxaloacetate-decarboxylating): ME2 (4200).
6) Pyruvate <=> L-Alanine. L-Alanine + 2-Oxoglutarate <=> Pyruvate + L-Glutamate (R00258, EC 2.6.1.2). Catalysed by alanine transaminase: GPT (2875), GPT2 (84706).
7) L-Alanine <=> Pyruvate. Reaction R00258 (GPT, GPT2), as in step 6 of module M00171.
8) Pyruvate => Phosphoenolpyruvate. Reaction R00206. No gene is listed for this step.

Further reactions:
Crotonoyl-CoA <=> (S)-3-Hydroxybutanoyl-CoA. (S)-3-Hydroxybutanoyl-CoA <=> Crotonoyl-CoA + H2O (R03026, EC 4.2.1.17). Catalysed by enoyl-CoA hydratase: ECHS1.
Acetoacetyl-CoA <=> Acetyl-CoA. 2 Acetyl-CoA <=> CoA + Acetoacetyl-CoA (R00238, EC 2.3.1.9). Catalysed by acetyl-CoA C-acetyltransferase: ACAT1 (38), ACAT2 (39).
(2S)-Ethylmalonyl-CoA <=> (2R)-Ethylmalonyl-CoA (R09979, EC 5.1.99.1). Catalysed by methylmalonyl-CoA/ethylmalonyl-CoA epimerase: MCEE.
Pyruvate => Oxaloacetate. ATP + Pyruvate + HCO3- <=> ADP + Orthophosphate + Oxaloacetate (R00344, EC 6.4.1.1). Catalysed by pyruvate carboxylase: PC (5091).
D-Glycerate => 2-Phospho-D-glycerate. D-Glycerate + ATP <=> 2-Phospho-D-glycerate + ADP (R08572, EC 2.7.1.165). Catalysed by glycerate 2-kinase: GLYCTK (132158).
Acetate => Acetyl-CoA. ATP + Acetate + CoA <=> AMP + Diphosphate + Acetyl-CoA (R00235, EC 6.2.1.1). Catalysed by acetyl-CoA synthetase: ACSS2 (55902), ACSS1 (84532).
Glycerone => Glycerone phosphate. ATP + Glycerone <=> ADP + Glycerone phosphate (R01011, EC 2.7.1.29). Catalysed by triose/dihydroxyacetone kinase / FAD-AMP lyase (cyclizing): TKFC (26007).
(S)-Malate <=> Pyruvate + CO2. (S)-Malate + NADP+ <=> Pyruvate + CO2 + NADPH + H+ (R00216, EC 1.1.1.40). Catalysed by malate dehydrogenase (oxaloacetate-decarboxylating)(NADP+): ME3 (10873), ME1 (4199).
D-Ribose 5-phosphate <=> 5-Phospho-alpha-D-ribose 1-diphosphate. ATP + D-Ribose 5-phosphate <=> AMP + 5-Phospho-alpha-D-ribose 1-diphosphate (R01049, EC 2.7.6.1). Catalysed by ribose-phosphate pyrophosphokinase: PRPS1L1 (221823), PRPS1 (5631), PRPS2 (5634).
2-Oxoglutarate <=> L-Glutamate. L-Glutamate + NADP+ + H2O <=> 2-Oxoglutarate + Ammonia + NADPH + H+ (R00248, EC 1.4.1.3). Catalysed by glutamate dehydrogenase (NAD(P)+): GLUD1 (2746), GLUD2 (2747).
Pyruvate => Acetyl-CoA. Pyruvate + CoA + NAD+ <=> Acetyl-CoA + CO2 + NADH + H+ (R00209, EC 1.2.1.104). Catalysed by pyruvate dehydrogenase E1 component subunit alpha: PDHA1 (5160), PDHA2 (5161); pyruvate dehydrogenase E1 component subunit beta: PDHB (5162); dihydrolipoyl dehydrogenase: DLD; pyruvate dehydrogenase E2 component (dihydrolipoyllysine-residue acetyltransferase): DLAT (1737).
Butanoyl-CoA => Crotonoyl-CoA. Butanoyl-CoA + FAD <=> FADH2 + Crotonoyl-CoA (R01175, EC 1.3.3.6, 1.3.8.1). Catalysed by acyl-CoA oxidase: ACOX1, ACOX3; butyryl-CoA dehydrogenase: ACADS.
2-Oxoglutarate => Succinyl-CoA. 2-Oxoglutarate + CoA + NAD+ <=> Succinyl-CoA + CO2 + NADH + H+ (R08549, EC 1.2.1.105). Catalysed by 2-oxoglutarate dehydrogenase E1 component: OGDH, OGDHL; dihydrolipoyl dehydrogenase: DLD; 2-oxoglutarate dehydrogenase E2 component (dihydrolipoamide succinyltransferase): DLST.
alpha-D-Glucose 6-phosphate <=> beta-D-Fructose 6-phosphate (R02740, EC 5.3.1.9). Catalysed by glucose-6-phosphate isomerase: GPI.
L-Serine => Ammonia + Pyruvate. L-Serine <=> Pyruvate + Ammonia (R00220, EC 4.3.1.17, 4.3.1.19). Catalysed by L-serine dehydratase: SDS (10993); L-serine/L-threonine ammonia-lyase: SDS (10993), SDSL (113675).
Ammonia => Carbamoyl phosphate. 2 ATP + Ammonia + CO2 + H2O <=> 2 ADP + Orthophosphate + Carbamoyl phosphate (R00149, EC 6.3.4.16). Catalysed by carbamoyl-phosphate synthase (ammonia): CPS1 (1373).
D-Gluconic acid => 6-Phospho-D-gluconate. ATP + D-Gluconic acid <=> ADP + 6-Phospho-D-gluconate (R01737, EC 2.7.1.12). Catalysed by gluconokinase: IDNK (414328).
Formaldehyde => Formate. S-Formylglutathione + H2O <=> Formate + Glutathione (R00527, EC 3.1.2.12). Catalysed by S-formylglutathione hydrolase: ESD (2098).
Formaldehyde => Formate. S-(Hydroxymethyl)glutathione + NAD+ <=> S-Formylglutathione + NADH + H+ (R06983, EC 1.1.1.284). Catalysed by S-(hydroxymethyl)glutathione dehydrogenase / alcohol dehydrogenase: ADH5 (128).
D-Glucono-1,5-lactone => D-Gluconic acid. D-Glucono-1,5-lactone + H2O <=> D-Gluconic acid (R01519, EC 3.1.1.17). Catalysed by gluconolactonase: RGN (9104).

Modules complete in this genome:
Serine biosynthesis, glycerate-3P => serine (M00020)
Citrate cycle, first carbon oxidation, oxaloacetate => 2-oxoglutarate (M00010)
Citrate cycle, second carbon oxidation, 2-oxoglutarate => oxaloacetate (M00011)
Glycolysis, core module involving three-carbon compounds (M00002)
Pentose phosphate pathway (Pentose phosphate cycle) (M00004)
PRPP biosynthesis, ribose-5P => PRPP (M00005)
Pentose phosphate pathway, oxidative phase, glucose-6P => ribulose-5P (M00006)
Glycolysis (Embden-Meyerhof pathway), glucose => pyruvate (M00001)
Pentose phosphate pathway, non-oxidative phase, fructose-6P => ribose-5P (M00007)
Citrate cycle (TCA cycle, Krebs cycle) (M00009)
Propanoyl-CoA metabolism, propanoyl-CoA => succinyl-CoA (M00741)
Glycine cleavage system (M00621)
Pyruvate oxidation, pyruvate => acetyl-CoA (M00307)
